One subsystem of Model Exported from COBRA Toolbox (sybirg/S12_gem), a genome-scale metabolic model of an organism or community that the file does not name: 3 reactions and 5 genes.

reaction | equation | compartment | EC | gene rule | PMID
acetyl-CoA C-acetyltransferase;acetoacetyl-CoA thiolase;acetyl-CoA acetyltransferase;acetoacetyl-CoA beta-ketothiolase | 2 acetyl-CoA <-> acetoacetyl-CoA + CoA | unknownCompartment1 | - | RPPX_RS13870 or RPPX_RS18415 or RPPX_RS25450 | -
butyryl-CoA dehydrogenase;butanoyl-CoA dehydrogenase | butanoyl-CoA + ETF-Oxidized + H+ <-> crotonyl-CoA + ETF-Reduced | unknownCompartment1 | - | RPPX_RS25305 | 13130521, 13319294, 13130522, 7601336
crotonyl-CoA hydratase | (3R)-3-hydroxybutanoyl-CoA -> crotonyl-CoA + H2O | unknownCompartment1 | - | RPPX_RS22230 | -

Subsystem: acetyl-CoA fermentation to butanoate II